LPL_RA12 (Devlin-Moyer/macaw): Phenylalanine, tyrosine and tryptophan biosynthesis
Organism: Lactiplantibacillus plantarum WCFS1
15 reactions and 19 genes.

1. N-(5-Phospho-D-ribosyl)anthranilate:pyrophosphate phosphoribosyl-transferase (R01073), EC 2.4.2.18
   Diphosphate + N-(5-Phospho-D-ribosyl)anthranilate <=> Anthranilate + 5-Phospho-alpha-D-ribose 1-diphosphate  (system)
   Genes: lp_1654

2. chorismate pyruvate-lyase (amino-accepting; anthranilate-forming) (R00985), EC 4.1.3.27
   Ammonia + Chorismate <=> H2O + Pyruvate + Anthranilate  (system)
   Genes: lp_1652 or lp_1653

3. Chorismate pyruvate-lyase (amino-accepting) (R00986), EC 4.1.3.27
   L-Glutamine + Chorismate <=> Pyruvate + L-Glutamate + Anthranilate  (system)
   Genes: lp_1652 or lp_1653

4. Prephenate:NAD+ oxidoreductase(decarboxylating) (R01728), EC 1.3.1.12
   NAD+ + Prephenate <=> NADH + CO2 + H+ + 3-(4-Hydroxyphenyl)pyruvate  (system)
   Genes: lp_2034

5. Phosphoenolpyruvate:D-erythrose-4-phosphate C-(1-carboxyvinyl)transferase (phosphate hydrolysing, 2-carboxy-2-oxoethyl-forming) (R01826), EC 2.5.1.54
   H2O + Phosphoenolpyruvate + D-Erythrose 4-phosphate <=> Orthophosphate + 2-Dehydro-3-deoxy-D-arabino-heptonate 7-phosphate  (system)
   Genes: lp_1085

6. 2-Dehydro-3-deoxy-D-arabino-heptonate 7-phosphate phosphate-lyase (cyclyzing) (R03083), EC 4.2.3.4
   2-Dehydro-3-deoxy-D-arabino-heptonate 7-phosphate <=> Orthophosphate + 3-Dehydroquinate  (system)
   Genes: lp_1086

7. 3-Dehydroquinate hydro-lyase (R03084), EC 4.2.1.10
   3-Dehydroquinate <=> H2O + 3-Dehydroshikimate  (system)
   Genes: lp_2798 or lp_3493

8. Shikimate:NADP+ 3-oxidoreductase (R02413), EC 1.1.1.25, 1.1.1.282
   NADP+ + Shikimate <=> NADPH + H+ + 3-Dehydroshikimate  (system)
   Genes: lp_1084 or lp_3494 or lp_3498 or lp_3499

9. ATP:shikimate 3-phosphotransferase (R02412), EC 2.7.1.71
   ATP + Shikimate <=> ADP + Shikimate 3-phosphate  (system)
   Genes: lp_2033

10. Phosphoenolpyruvate:3-phosphoshikimate 5-O-(1-carboxyvinyl)-transferase (R03460), EC 2.5.1.19
   Phosphoenolpyruvate + Shikimate 3-phosphate <=> Orthophosphate + 5-O-(1-Carboxyvinyl)-3-phosphoshikimate  (system)
   Genes: lp_2035

11. 5-O-(1-Carboxyvinyl)-3-phosphoshikimate phosphate-lyase (chorismate-forming) (R01714), EC 4.2.3.5
   5-O-(1-Carboxyvinyl)-3-phosphoshikimate <=> Orthophosphate + Chorismate  (system)
   Genes: lp_2037

12. N-(5-Phospho-beta-D-ribosyl)anthranilate ketol-isomerase (R03509), EC 5.3.1.24
   N-(5-Phospho-D-ribosyl)anthranilate <=> 1-(2-Carboxyphenylamino)-1-deoxy-D-ribulose 5-phosphate  (system)
   Genes: lp_1656

13. 1-(2-Carboxyphenylamino)-1-deoxy-D-ribulose-5-phosphate carboxy-lyase(cyclizing) (R03508), EC 4.1.1.48
   1-(2-Carboxyphenylamino)-1-deoxy-D-ribulose 5-phosphate <=> H2O + CO2 + Indoleglycerol phosphate  (system)
   Genes: lp_1655

14. (1S,2R)-1-C-(indol-3-yl)glycerol 3-phosphate D-glyceraldehyde-3-phosphate-lyase (R02340), EC 4.1.2.8, 4.2.1.20
   Indoleglycerol phosphate <=> D-Glyceraldehyde 3-phosphate + Indole  (system)
   Genes: lp_1658 or lp_1657

15. L-serine hydro-lyase (adding indole; L-tryptophan-forming) (R00674), EC 4.2.1.20, 4.2.1.122
   L-Serine + Indole <=> H2O + L-Tryptophan  (system)
   Genes: lp_1658 or lp_1657

Genes: lp_1658, lp_1657, lp_1652, lp_1653, lp_1654, lp_2037, lp_2034, lp_1085, lp_2033, lp_1084, lp_3494, lp_3498, lp_3499, lp_1086, lp_2798, lp_3493, lp_2035, lp_1655, lp_1656